Path2Models BMID000000140694: Porphyrin and chlorophyll metabolism
Organism: Gemmatimonas aurantiaca (strain T-27 / DSM 14586 / JCM 11422 / NBRC 100505)
36 reactions and 41 genes.
The model assigns no subsystems; reactions are grouped by the KEGG pathway of their KEGG reaction, so a group may be only a fragment of its pathway. Arrows are two-way because the pipeline did not curate directions.

- H2O + heme b + Farnesyl diphosphate ⇌ diphosphate(3-) + ferroheme o in the intracellular. protoheme IX farnesyltransferase (EC 2.5.1.-), encoded by GAU_2581 or MetaCyc_GI3W_2632_MONOMER.
- ferroheme o ⇌ heme a in the intracellular. R07412, encoded by GAU_2580.
- ATP + L-glutamate + tRNA(Glu) ⇌ diphosphate(3-) + AMP + L-glutamyl-tRNA(Glu) in the intracellular. L-glutamate:tRNA(Glu) ligase (AMP-forming) (EC 6.1.1.17, 6.1.1.24), encoded by GAU_1259 or MetaCyc_GI3W_2111_MONOMER or MetaCyc_GI3W_1273_MONOMER.
- H(+) + NADPH + L-glutamyl-tRNA(Glu) ⇌ (S)-4-amino-5-oxopentanoic acid zwitterion + NADP(+) + tRNA(Glu) in the intracellular. L-glutamate-semialdehyde: NADP+ oxidoreductase(L-glutamyl-tRNA(Glu)-forming) (EC 1.2.1.70), encoded by GAU_2782 or MetaCyc_GI3W_2835_MONOMER.
- 5-aminolevulinate ⇌ (S)-4-amino-5-oxopentanoic acid zwitterion in the intracellular. (S)-4-Amino-5-oxopentanoate 4,5-aminomutase (EC 5.4.3.8), encoded by GAU_1175 or GAU_2040 or MetaCyc_GI3W_1188_MONOMER.
- H2O + NADP(+) + 131-hydroxy-magnesium-protoporphyrin IX 13-monomethyl ester ⇌ H(+) + dioxygen + NADPH + magnesium-protoporphyrin IX 13-monomethyl ester in the intracellular. magnesium-protoporphyrin-IX 13-monomethyl ester,NADPH:oxygen oxidoreductase (hydroxylating) (EC 1.14.13.81), no gene assigned.
- S-adenosyl-L-homocysteine + magnesium-protoporphyrin IX 13-monomethyl ester ⇌ S-adenosyl-L-methionine + Mg-protoporphyrin in the intracellular. S-adenosyl-L-methionine:magnesium-protoporphyrin-IX O-methyltransferase (EC 2.1.1.11), no gene assigned.
- 2 CO(2) + 2 5'-deoxyadenosine + protoporphyrinogen(2-) + 2 L-methionine zwitterion ⇌ 2 S-adenosyl-L-methionine + coproporphyrinogen III(4-) in the intracellular. coproporphyrinogen-III:S-adenosyl-L-methionine oxidoreductase(decarboxylating) (EC 1.3.99.22), encoded by GAU_1900 or GAU_3848 or GAU_1136 or MetaCyc_GI3W_1934_MONOMER or MetaCyc_GI3W_3901_MONOMER.
- H(+) + 2 S-adenosyl-L-homocysteine + dihydrosirohydrochlorin ⇌ 2 S-adenosyl-L-methionine + uroporphyrinogen III(8-) in the intracellular. S-adenosyl-L-methionine:uroporphyrin-III C-methyltransferase (EC 2.1.1.107), encoded by GAU_2595.
- 4 H(+) + uroporphyrinogen III(8-) ⇌ 4 CO(2) + coproporphyrinogen III(4-) in the intracellular. Uroporphyrinogen-III carboxy-lyase (EC 4.1.1.37), encoded by GAU_1137 or MetaCyc_GI3W_1150_MONOMER.
- 2 H(+) + dioxygen + coproporphyrinogen III(4-) ⇌ 2 CO(2) + 2 H2O + protoporphyrinogen(2-) in the intracellular. Coproporphyrinogen:oxygen oxidoreductase(decarboxylating) (EC 1.3.3.3), encoded by GAU_1136 or GAU_1900 or GAU_3848 or MetaCyc_GI3W_1149_MONOMER.
- 4 H(+) + uroporphyrinogen I ⇌ 4 CO(2) + coproporphyrinogen I in the intracellular. Uroporphyrinogen I carboxy-lyase (EC 4.1.1.37), encoded by GAU_1137 or MetaCyc_GI3W_1150_MONOMER.
- 3 hydrogen peroxide + Protoporphyrin ⇌ protoporphyrinogen(2-) + 3 dioxygen in the intracellular. protoporphyrinogen-IX:oxygen oxidoreductase (EC 1.3.3.4), no gene assigned.
- 2 H2O + NADP(+) + 131-oxo-magnesium-protoporphyrin IX 13-monomethyl ester ⇌ H(+) + dioxygen + NADPH + 131-hydroxy-magnesium-protoporphyrin IX 13-monomethyl ester in the intracellular. magnesium-protoporphyrin-IX 13-monomethyl ester,NADPH:oxygen oxidoreductase (hydroxylating) (EC 1.14.13.81), no gene assigned.
- 2 H2O + NADP(+) + divinyl protochlorophyllide a ⇌ H(+) + dioxygen + NADPH + 131-oxo-magnesium-protoporphyrin IX 13-monomethyl ester in the intracellular. magnesium-protoporphyrin-IX 13-monomethyl ester,NADPH:oxygen oxidoreductase (hydroxylating) (EC 1.14.13.81), no gene assigned.
- H2O + uroporphyrinogen III(8-) ⇌ preuroporphyrinogen(8-) in the intracellular. Hydroxymethylbilane hydro-lyase(cyclizing) (EC 4.2.1.75), encoded by GAU_2595.
- H2O + 4 porphobilinogen(1-) ⇌ 4 NH4(+) + preuroporphyrinogen(8-) in the intracellular. porphobilinogen:(4-[2-carboxyethyl]-3-[carboxymethyl]pyrrol-2-yl)methyltransferase (hydrolysing) (EC 2.5.1.61, 4.2.1.24, 4.3.1.8), encoded by GAU_2594.
- H2O + ATP + Mg(2+) + Protoporphyrin ⇌ 3 H(+) + ADP + phosphate + Mg-protoporphyrin in the intracellular. Magnesium-protoporphyrin IX chelatase (EC 6.6.1.1), encoded by GAU_0593 or MetaCyc_GI3W_595_MONOMER.
- H(+) + NADPH + monovinyl protochlorophyllide a ⇌ NADP(+) + chlorophyllide a in the intracellular. Chlorophyllide-a:NADP+ 7,8-oxidoreductase (EC 1.3.1.33), no gene assigned.
- reduced ferredoxin + 2 ATP + chlorophyllide a ⇌ oxidized ferredoxin + 2 ADP + 2 phosphate + monovinyl protochlorophyllide a in the intracellular. ATP-dependent ferredoxin:protochlorophyllide-a 7,8-oxidoreductase (EC 1.3.7.7), no gene assigned.
- H(+) + NADPH + divinyl protochlorophyllide a ⇌ NADP(+) + monovinyl protochlorophyllide a in the intracellular. chlorophyllide-a:NADP+ oxidoreductase (EC 1.3.1.33, 1.3.1.75), no gene assigned.
- H(+) + GTP + adenosylcobinamide phosphate(1-) ⇌ diphosphate(3-) + adenosylcobinamide-GDP in the intracellular. R05222 (EC 2.7.7.62), encoded by GAU_0499 or MetaCyc_GI3W_501_MONOMER.
- H(+) + GMP(3-) + adenosylcobalamin ⇌ adenosylcobinamide-GDP + alpha-ribazole in the intracellular. R05223 (EC 2.7.8.26), encoded by GAU_0487 or MetaCyc_GI3W_489_MONOMER.
- alpha-ribazole + phosphate ⇌ alpha-ribazole 5'-phosphate(2-) + H2O in the intracellular. R04594 (EC 3.1.3.73), encoded by MetaCyc_GI3W_488_MONOMER.
- H(+) + alpha-ribazole 5'-phosphate(2-) + nicotinate ⇌ 5,6-dimethylbenzimidazole + nicotinate beta-D-ribonucleotide in the intracellular. Nicotinate-nucleotide:dimethylbenzimidazole phospho-D-ribosyltransferase (EC 2.4.2.21), encoded by GAU_0488 or MetaCyc_GI3W_490_MONOMER.
- 2 H(+) + heme b ⇌ Fe(2+) + Protoporphyrin in the intracellular. protoheme ferro-lyase (protoporphyrin-forming) (EC 4.99.1.1), encoded by GAU_2783 or MetaCyc_GI3W_2836_MONOMER.
- H(+) + 2 H2O + porphobilinogen(1-) ⇌ 2 5-aminolevulinate in the intracellular. 5-aminolevulinate hydro-lyase (adding 5-aminolevulinate and cyclizing; porphobilinogen-forming) (EC 4.2.1.24), encoded by GAU_2593 or MetaCyc_GI3W_2644_MONOMER.
- H(+) + ATP + Cob(I)yrinate a,c diamide ⇌ adenosylcob(III)yrinate a,c-diamide + triphosphate(4-) in the intracellular. ATP:cob(I)yrinic acid-a,c-diamide Cobeta-adenosyltransferase (EC 2.5.1.17), encoded by GAU_0489.
- 4 H(+) + 4 ADP + adenosylcobyrate + 4 L-glutamate + 4 phosphate ⇌ adenosylcob(III)yrinate a,c-diamide + 4 H2O + 4 ATP + 4 L-glutamine zwitterion in the intracellular. R05225 (EC 6.3.5.10), encoded by GAU_0498 or MetaCyc_GI3W_500_MONOMER.
- H(+) + cob(I)inamide + ATP ⇌ triphosphate(4-) + adenosylcobinamide in the intracellular. ATP:cobinamide Cobeta-adenosyltransferase (EC 2.5.1.17), encoded by GAU_0489 or MetaCyc_GI3W_491_MONOMER or MetaCyc_GI3W_492_MONOMER.
- H(+) + ADP + adenosylcobinamide phosphate(1-) ⇌ ATP + adenosylcobinamide in the intracellular. R05221 (EC 2.7.1.156), encoded by GAU_0499 or MetaCyc_GI3W_501_MONOMER.
- H(+) + GTP + adenosylcobinamide ⇌ H(+) + GDP(2-) + adenosylcobinamide phosphate(1-) in the intracellular. R06558 (EC 2.7.1.156), encoded by GAU_0499.
- H(+) + ADP + adenosylcobinamide phosphate(1-) + phosphate ⇌ (R)-1-ammoniopropan-2-yl phosphate(1-) + ATP + adenosylcobyrate in the intracellular. adenosylcobyric acid:(R)-1-aminopropan-2-yl phosphate ligase (EC 6.3.1.10), encoded by GAU_0492 or MetaCyc_GI3W_494_MONOMER.
- H(+) + adenosylcobinamide + ADP + phosphate ⇌ (2R)-2-hydroxypropylammonium + ATP + adenosylcobyrate in the intracellular. adenosylcobyric acid:(R)-1-aminopropan-2-ol ligase (ADP-forming) (EC 6.3.1.10), encoded by GAU_0492.
- H2O + adenosylcobinamide ⇌ (2R)-2-hydroxypropylammonium + adenosylcobyrate in the intracellular. adenosylcobinamide amidohydrolase (EC 3.5.1.90), encoded by GAU_0492.
- H(+) + ATP + cob(I)alamin ⇌ triphosphate(4-) + adenosylcobalamin in the intracellular. ATP:cob(I)alamin Co-beta-adenosyltransferase (EC 2.5.1.17), encoded by MetaCyc_GI3W_491_MONOMER or MetaCyc_GI3W_492_MONOMER.

Genes: GAU_1900, GAU_3848, GAU_1136, MetaCyc_GI3W_1934_MONOMER, MetaCyc_GI3W_3901_MONOMER, MetaCyc_GI3W_1149_MONOMER, GAU_2581, MetaCyc_GI3W_2632_MONOMER, GAU_2783, MetaCyc_GI3W_2836_MONOMER, GAU_0593, MetaCyc_GI3W_595_MONOMER, GAU_1137, MetaCyc_GI3W_1150_MONOMER, GAU_2595, GAU_2594, GAU_2593, MetaCyc_GI3W_2644_MONOMER, GAU_1175, GAU_2040, MetaCyc_GI3W_1188_MONOMER, GAU_2782, MetaCyc_GI3W_2835_MONOMER, GAU_1259, MetaCyc_GI3W_2111_MONOMER, MetaCyc_GI3W_1273_MONOMER, GAU_0489, GAU_0498, MetaCyc_GI3W_500_MONOMER, MetaCyc_GI3W_491_MONOMER, MetaCyc_GI3W_492_MONOMER, GAU_0499, MetaCyc_GI3W_501_MONOMER, GAU_0487, MetaCyc_GI3W_489_MONOMER, GAU_0488, MetaCyc_GI3W_490_MONOMER, GAU_2580, GAU_0492, MetaCyc_GI3W_494_MONOMER, MetaCyc_GI3W_488_MONOMER